One subsystem of AGORA2 Escherichia coli SE11, a genome-scale metabolic model of Escherichia coli SE11, version 2.01: 24 reactions and 18 genes.

reaction | equation | compartment | EC | gene rule | PMID
Carbamoyl-Phosphate Synthase (Glutamine-Hydrolysing) | 2 ATP + L-glutamine + Water + Bicarbonate => 2 ADP + Carbamoyl phosphate + L-glutamate + 2 proton + hydrogenphosphate | cytosol | 6.3.5.5 | 409438.11.147_4.peg or 409438.11.148_1.peg | -
aspartate carbamoyltransferase | L-aspartate + Carbamoyl phosphate => N-Carbamoyl-L-aspartate + proton + hydrogenphosphate | cytosol | 2.1.3.2 | 409438.11.4734_5.peg | -
Dihydroorotase | (S)-dihydroorotate + Water <=> N-Carbamoyl-L-aspartate + proton | cytosol | 3.5.2.3 | 409438.11.1261_6.peg | -
CTP Synthase (Glutamine) | ATP + L-glutamine + Water + UTP => ADP + CTP + L-glutamate + 2 proton + hydrogenphosphate | cytosol | 6.3.4.2 | 409438.11.3211_19.peg | -
dihydoorotic acid dehydrogenase (quinone8) | (S)-dihydroorotate + Ubiquinone-8 => Orotate + Ubiquinol-8 | cytosol | 1.3.5.2 | 409438.11.1138_12.peg | -
Orotidine-5-phosphate pyrophosphate phosphoribosyltransferase | Orotate + 5-Phospho-alpha-D-ribose 1-diphosphate => Orotidine 5-phosphate + Diphosphate | cytosol | 2.4.2.10 | 409438.11.4095_13.peg | -
Orotidine-5-Phosphate Decarboxylase | proton + Orotidine 5-phosphate => Carbon dioxide + UMP | cytosol | 4.1.1.23 | 409438.11.1468_14.peg | -
dihydroorotic acid (menaquinone-8) | (S)-dihydroorotate + Menaquinone 8 => Menaquinol 8 + Orotate | cytosol | 1.3.5.2 | 409438.11.1138_12.peg | -
(S)-Dihydroorotateoxygen oxidoreductase | (S)-dihydroorotate + O2 => Hydrogen peroxide + Orotate | cytosol | 1.3.3.1 | 6666666.59080.peg.1151 | -
Uridine Kinase (ATP:Uridine) | ATP + Uridine => ADP + proton + UMP | cytosol | 2.7.1.213, 2.7.1.48 | 6666666.59080.peg.2525 | -
cytidine kinase (dCTP:Cytidine) | Cytidine + dCTP => CMP + dCDP + proton | cytosol | 2.7.1.48 | 6666666.59080.peg.2525 | -
cytidine kinase (dUTP:Cytidine) | Cytidine + dUTP => CMP + dUDP + proton | cytosol | 2.7.1.48 | 6666666.59080.peg.2525 | -
cytidine kinase (dATP:Cytidine) | Cytidine + dATP => CMP + dADP + proton | cytosol | 2.7.1.48 | 6666666.59080.peg.2525 | -
cytidine kinase (dGTP:Cytidine) | Cytidine + dGTP => CMP + dGDP + proton | cytosol | 2.7.1.48 | 6666666.59080.peg.2525 | -
cytidine kinase (dTTP:Cytidine) | Cytidine + dTTP => CMP + dTDP + proton | cytosol | 2.7.1.48 | 6666666.59080.peg.2525 | -
uridine kinase (GTP:Uridine) | GTP + Uridine => GDP + proton + UMP | cytosol | 2.7.1.48 | 6666666.59080.peg.2525 | -
uridine kinase (ITP:Uridine) | ITP(3-) + Uridine => proton + IDP(3-) + UMP | cytosol | 2.7.1.48 | 6666666.59080.peg.2525 | -
uridine kinase (UTP:Uridine) | Uridine + UTP => proton + UDP + UMP | cytosol | 2.7.1.48 | 6666666.59080.peg.2525 | -
uridine kinase (dCTP:Uridine) | dCTP + Uridine => dCDP + proton + UMP | cytosol | 2.7.1.48 | 6666666.59080.peg.2525 | -
uridine kinase (dUTP:Uridine) | dUTP + Uridine => dUDP + proton + UMP | cytosol | 2.7.1.48 | 6666666.59080.peg.2525 | -
uridine kinase (dATP:Uridine) | dATP + Uridine => dADP + proton + UMP | cytosol | 2.7.1.48 | 6666666.59080.peg.2525 | -
uridine kinase (dGTP:Uridine) | dGTP + Uridine => dGDP + proton + UMP | cytosol | 2.7.1.48 | 6666666.59080.peg.2525 | -
uridine kinase (dTTP:Uridine) | dTTP + Uridine => dTDP + proton + UMP | cytosol | 2.7.1.48 | 6666666.59080.peg.2525 | -
yUMP synthetase | alpha-D-Ribose 5-phosphate + uracil <=> Water + Pseudouridine 5-phosphate | cytosol | 4.2.1.70 | (6666666.59080.peg.2822 and 6666666.59080.peg.3673) or (6666666.59080.peg.2640 and 6666666.59080.peg.179 and 6666666.59080.peg.1351 and 6666666.59080.peg.3082 and 6666666.59080.peg.1466 and 6666666.59080.peg.1298) | -

Genes: 409438.11.4734_5.peg, 409438.11.147_4.peg, 409438.11.148_1.peg, 409438.11.3211_19.peg, 409438.11.1138_12.peg, 6666666.59080.peg.1151, 409438.11.1261_6.peg, 409438.11.1468_14.peg, 409438.11.4095_13.peg, 6666666.59080.peg.2525, 6666666.59080.peg.2822, 6666666.59080.peg.3673, 6666666.59080.peg.2640, 6666666.59080.peg.179, 6666666.59080.peg.1351, 6666666.59080.peg.3082, 6666666.59080.peg.1466, 6666666.59080.peg.1298

Subsystem: Pyrimidine synthesis